Path2Models BMID000000142165: Cyanoamino acid metabolism
Organism: Chlamydia trachomatis IU888
1 reaction and 2 genes.
The model assigns no subsystems; reactions are grouped by the KEGG pathway of their KEGG reaction, so a group may be only a fragment of its pathway. Arrows are two-way because the pipeline did not curate directions.

1. 5,10-Methylenetetrahydrofolate:glycine hydroxymethyltransferase, EC 2.1.2.1
   (6R)-5,10-methylenetetrahydrofolate + H2O + glycine ⇌ L-serine + (6S)-5,6,7,8-tetrahydrofolate  (intracellular)
   Genes: BN442_4381 or MetaCyc_GJU4_458_MONOMER
   KEGG R00945